Bacteroides sp. 20_3 (cgj-tang/MAMBO_MCMC_run): Glutamate metabolism
Organism: Bacteroides sp.
7 reactions and 14 genes.
The model file names no subsystems; reactions are grouped by the subsystem or pathway that their identifiers have in BiGG, VMH, KEGG or MetaCyc, so a group may be only a fragment of its pathway.

- ATP + L-glutamate(1-) + Ammonium -> ADP + L-glutamine + H+ + phosphate in the cytosol. glutamine synthetase (EC 6.3.1.2), encoded by 469591.4.peg.1261 [g334] or 469591.4.peg.2829 [g335] or 469591.4.peg.4040 [g336] or 469591.4.peg.861 [g337].
- L-glutamine + H2O -> L-glutamate(1-) + Ammonium in the cytosol. glutaminase (EC 3.5.1.2), encoded by 469591.4.peg.2976 [g344].
- L-glutamate(1-) + H+ -> 4-Aminobutanoate + CO2 in the cytosol. Glutamate Decarboxylase (EC 4.1.1.15), encoded by 0000000.0.peg.2975 [g340].
- L-glutamate(1-) + H2O + NAD+ -> 2-Oxoglutarate + H+ + NADH + Ammonium in the cytosol. glutamate dehydrogenase (NAD) (EC 1.4.1.4), encoded by 469591.4.peg.904 [g341] or 469591.4.peg.909 [g342].
- L-glutamate(1-) + H2O + NADP+ <-> 2-Oxoglutarate + H+ + NADPH + Ammonium in the cytosol. glutamate dehydrogenase (NADP) (EC 1.4.1.4), encoded by 469591.4.peg.904 [g341] or 469591.4.peg.909 [g342].
- 2 L-glutamate(1-) + NADP+ <-> 2-Oxoglutarate + L-glutamine + H+ + NADPH in the cytosol. L-Glutamate:NADP+ oxidoreductase (transaminating) (EC 1.4.1.13), encoded by 0000000.0.peg.1266 [g345] and 0000000.0.peg.1267 [g346] and 0000000.0.peg.787 [g347].
- 2-Oxoglutarate + L-glutamine + H+ + NADPH -> 2 L-glutamate(1-) + NADP+ in the cytosol. glutamate synthase (NADPH) (EC 1.4.1.13), encoded by (469591.4.peg.1266 [g351] or 469591.4.peg.787 [g352]) and 469591.4.peg.1267 [g353].